# Microbial metabolism in diverse environments - Opitutaceae bacterium TAV5 (part 1 of 2)
KEGG pathway obt01120
Organism: Opitutaceae bacterium TAV5 (Prokaryotes > Bacteria > Verrucomicrobiota > unclassified Opitutaceae)
Projected from a reference pathway through KEGG orthologs, so not all of it need apply to this organism.
Class: Pathway map

Pentose phosphate pathway (Pentose phosphate cycle) (module M00004, complete in this genome):
1. beta-D-Glucose 6-phosphate <=> D-Glucono-1,5-lactone 6-phosphate. beta-D-Glucose 6-phosphate + NADP+ <=> D-Glucono-1,5-lactone 6-phosphate + NADPH + H+ (R02736, EC 1.1.1.363, 1.1.1.49). Catalysed by glucose-6-phosphate 1-dehydrogenase: OPIT5_08465. Alternatively: beta-D-Glucose 6-phosphate + NAD+ <=> D-Glucono-1,5-lactone 6-phosphate + NADH + H+ (R10907, EC 1.1.1.363). Catalysed by glucose-6-phosphate 1-dehydrogenase: OPIT5_08465.
2. D-Glucono-1,5-lactone 6-phosphate <=> 6-Phospho-D-gluconate. D-Glucono-1,5-lactone 6-phosphate + H2O <=> 6-Phospho-D-gluconate (R02035, EC 3.1.1.31). Catalysed by 6-phosphogluconolactonase: OPIT5_08455; 6-phosphogluconolactonase: OPIT5_11275.
3. 6-Phospho-D-gluconate <=> D-Ribulose 5-phosphate. 6-Phospho-D-gluconate + NADP+ <=> D-Ribulose 5-phosphate + CO2 + NADPH + H+ (R01528, EC 1.1.1.44). Catalysed by 6-phosphogluconate dehydrogenase: OPIT5_05025. Alternatively: 6-Phospho-D-gluconate + NAD+ <=> D-Ribulose 5-phosphate + CO2 + NADH + H+ (R10221, EC 1.1.1.343). Catalysed by 6-phosphogluconate dehydrogenase: OPIT5_05025.
4. D-Ribulose 5-phosphate <=> D-Xylulose 5-phosphate (R01529, EC 5.1.3.1). Catalysed by ribulose-phosphate 3-epimerase: OPIT5_28180.
5. From the product of step 3: D-Ribulose 5-phosphate <=> D-Ribose 5-phosphate. D-Ribose 5-phosphate <=> D-Ribulose 5-phosphate (R01056, EC 5.3.1.6). Catalysed by ribose 5-phosphate isomerase B: OPIT5_00535, OPIT5_10040.
6. D-Ribose 5-phosphate + D-Xylulose 5-phosphate <=> Sedoheptulose 7-phosphate + D-Glyceraldehyde 3-phosphate. Sedoheptulose 7-phosphate + D-Glyceraldehyde 3-phosphate <=> D-Ribose 5-phosphate + D-Xylulose 5-phosphate (R01641, EC 2.2.1.1). Catalysed by transketolase: OPIT5_17960.
7. Sedoheptulose 7-phosphate + D-Glyceraldehyde 3-phosphate <=> D-Erythrose 4-phosphate + D-Fructose 6-phosphate (R08575, EC 2.2.1.2). Catalysed by transaldolase: OPIT5_18315, OPIT5_19220.
8. D-Erythrose 4-phosphate + D-Xylulose 5-phosphate <=> D-Fructose 6-phosphate + D-Glyceraldehyde 3-phosphate. D-Fructose 6-phosphate + D-Glyceraldehyde 3-phosphate <=> D-Erythrose 4-phosphate + D-Xylulose 5-phosphate (R01067, EC 2.2.1.1). Catalysed by transketolase: OPIT5_17960.
9. D-Fructose 6-phosphate <=> alpha-D-Glucose 6-phosphate. alpha-D-Glucose 6-phosphate <=> D-Fructose 6-phosphate (R13199, EC 5.3.1.9). Catalysed by glucose-6-phosphate isomerase: pgi (OPIT5_15250); glucose-6-phosphate isomerase, archaeal: OPIT5_07600, OPIT5_07610.
10. alpha-D-Glucose 6-phosphate <=> beta-D-Glucose 6-phosphate (R02739, EC 5.3.1.9). Catalysed by glucose-6-phosphate isomerase: pgi; glucose-6-phosphate isomerase, archaeal: OPIT5_07600, OPIT5_07610.

Assimilatory sulfate reduction, sulfate => H2S (module M00176, complete in this genome):
1. Sulfate <=> Adenylyl sulfate. ATP + Sulfate <=> Diphosphate + Adenylyl sulfate (R00529, EC 2.7.7.4). Catalysed by sulfate adenylyltransferase subunit 1: OPIT5_15530; sulfate adenylyltransferase subunit 2: OPIT5_15525.
2. Adenylyl sulfate <=> 3'-Phosphoadenylyl sulfate. ATP + Adenylyl sulfate <=> ADP + 3'-Phosphoadenylyl sulfate (R00509, EC 2.7.1.25). Catalysed by adenylylsulfate kinase: OPIT5_15520.
3. 3'-Phosphoadenylyl sulfate <=> Sulfite. Thioredoxin + 3'-Phosphoadenylyl sulfate <=> Thioredoxin disulfide + Sulfite + Adenosine 3',5'-bisphosphate (R02021, EC 1.8.4.8). Catalysed by phosphoadenosine phosphosulfate reductase: OPIT5_03930, OPIT5_10670.
4. Sulfite <=> Hydrogen sulfide. Hydrogen sulfide + 3 NADP+ + 3 H2O <=> Sulfite + 3 NADPH + 3 H+ (R00858, EC 1.8.1.2). Catalysed by sulfite reductase (NADPH) flavoprotein alpha-component: OPIT5_16145, OPIT5_22770; sulfite reductase (NADPH) hemoprotein beta-component: OPIT5_13130. Alternatively: Hydrogen sulfide + 6 Oxidized ferredoxin + 3 H2O <=> Sulfite + 6 Reduced ferredoxin + 6 H+ (R00859, EC 1.8.7.1). Catalysed by sulfite reductase (ferredoxin): OPIT5_23210.

Phosphate acetyltransferase-acetate kinase pathway, acetyl-CoA => acetate (module M00579, complete in this genome):
1. Acetyl-CoA <=> Acetyl phosphate. Acetyl-CoA + Orthophosphate <=> CoA + Acetyl phosphate (R00230, EC 2.3.1.8). Catalysed by phosphate acetyltransferase: OPIT5_01645; phosphate acetyltransferase: OPIT5_01650; putative phosphotransacetylase: OPIT5_04190.
2. Acetyl phosphate <=> Acetate. ATP + Acetate <=> ADP + Acetyl phosphate (R00315, EC 2.7.2.1). Catalysed by acetate kinase: OPIT5_04205.

CAM (Crassulacean acid metabolism), dark (module M00168, complete in this genome):
1. Phosphoenolpyruvate + CO2 <=> Oxaloacetate. Orthophosphate + Oxaloacetate <=> H2O + Phosphoenolpyruvate + CO2 (R00345, EC 4.1.1.31). Catalysed by phosphoenolpyruvate carboxylase: OPIT5_23600.
2. Oxaloacetate <=> (S)-Malate. (S)-Malate + NAD+ <=> Oxaloacetate + NADH + H+ (R00342, EC 1.1.1.37). Catalysed by malate dehydrogenase: OPIT5_04620.

CAM (Crassulacean acid metabolism), light (module M00169, complete in this genome):
1. (S)-Malate <=> Pyruvate + CO2. (S)-Malate + NADP+ <=> Pyruvate + CO2 + NADPH + H+ (R00216, EC 1.1.1.40). Catalysed by malate dehydrogenase (oxaloacetate-decarboxylating)(NADP+): OPIT5_12665.
2. Pyruvate <=> Phosphoenolpyruvate. ATP + Pyruvate + Orthophosphate <=> AMP + Phosphoenolpyruvate + Diphosphate (R00206, EC 2.7.9.1). Catalysed by pyruvate, orthophosphate dikinase: OPIT5_26140.

Reductive citrate cycle (Arnon-Buchanan cycle) (module M00173, partly present):
1. Acetyl-CoA <=> Pyruvate. 2 Reduced ferredoxin + Acetyl-CoA + CO2 + 2 H+ <=> 2 Oxidized ferredoxin + Pyruvate + CoA (R01196, EC 1.2.7.1). Catalysed by pyruvate-ferredoxin/flavodoxin oxidoreductase: OPIT5_17455. Alternatively: Pyruvate + CoA + Oxidized flavodoxin <=> Acetyl-CoA + CO2 + Reduced flavodoxin (R10866, EC 1.2.8.1). Catalysed by pyruvate-ferredoxin/flavodoxin oxidoreductase: OPIT5_17455.
2. Pyruvate <=> Phosphoenolpyruvate. ATP + Pyruvate + H2O <=> AMP + Phosphoenolpyruvate + Orthophosphate (R00199, EC 2.7.9.2). Catalysed by pyruvate, water dikinase: OPIT5_05325. Alternatively: Reaction R00206 (OPIT5_26140), as in step 2 of module M00169.
3. Phosphoenolpyruvate <=> Oxaloacetate. Reaction R00345 (OPIT5_23600), as in step 1 of module M00168.
4. Oxaloacetate <=> (S)-Malate. Reaction R00342 (OPIT5_04620), as in step 2 of module M00168.
5. (S)-Malate <=> Fumarate. (S)-Malate <=> Fumarate + H2O (R01082, EC 4.2.1.2). Catalysed by fumarate hydratase, class I: OPIT5_05280; fumarate hydratase, class II: OPIT5_16035.
6. Fumarate <=> Succinate. Quinone + Succinate <=> Hydroquinone + Fumarate (R02164, EC 1.3.5.1). Catalysed by succinate dehydrogenase flavoprotein subunit: sdhA (OPIT5_20390); succinate dehydrogenase iron-sulfur subunit: OPIT5_20385; succinate dehydrogenase cytochrome b subunit: OPIT5_20395.
7. Succinate <=> Succinyl-CoA. ATP + Succinate + CoA <=> ADP + Orthophosphate + Succinyl-CoA (R00405, EC 6.2.1.5). Catalysed by succinyl-CoA synthetase alpha subunit: OPIT5_27250; succinyl-CoA synthetase beta subunit: OPIT5_27245.
8. Succinyl-CoA <=> 2-Oxoglutarate. Reaction R01197. No gene is listed for this step.
9. 2-Oxoglutarate <=> Isocitrate. Isocitrate + NADP+ <=> 2-Oxoglutarate + CO2 + NADPH + H+ (R00267, EC 1.1.1.42). Catalysed by isocitrate dehydrogenase: OPIT5_28950.
10. Isocitrate <=> cis-Aconitate. Isocitrate <=> cis-Aconitate + H2O (R01900, EC 4.2.1.3). Catalysed by aconitate hydratase A / 2-methylisocitrate dehydratase: acnA (OPIT5_16815).
11. cis-Aconitate <=> Citrate. Citrate <=> cis-Aconitate + H2O (R01325, EC 4.2.1.3). Catalysed by aconitate hydratase A / 2-methylisocitrate dehydratase: acnA.
12. Citrate <=> (3S)-Citryl-CoA. Reaction R01322. No gene is listed for this step.
13. (3S)-Citryl-CoA <=> Oxaloacetate + Acetyl-CoA. Reaction R00354. No gene is listed for this step.

Reductive pentose phosphate cycle (Calvin cycle) (module M00165, partly present):
1. CO2 + D-Ribulose 1,5-bisphosphate <=> 3-Phospho-D-glycerate. Reaction R00024. No gene is listed for this step.
2. 3-Phospho-D-glycerate <=> 3-Phospho-D-glyceroyl phosphate. ATP + 3-Phospho-D-glycerate <=> ADP + 3-Phospho-D-glyceroyl phosphate (R01512, EC 2.7.2.3). Catalysed by phosphoglycerate kinase: OPIT5_07370.
3. 3-Phospho-D-glyceroyl phosphate <=> D-Glyceraldehyde 3-phosphate. D-Glyceraldehyde 3-phosphate + Orthophosphate + NAD+ <=> 3-Phospho-D-glyceroyl phosphate + NADH + H+ (R01061, EC 1.2.1.12). Catalysed by glyceraldehyde 3-phosphate dehydrogenase (phosphorylating): OPIT5_07360.
4. D-Glyceraldehyde 3-phosphate <=> Glycerone phosphate (R01015, EC 5.3.1.1). Catalysed by triosephosphate isomerase (TIM): tpiA (OPIT5_07375).
5. D-Glyceraldehyde 3-phosphate + Glycerone phosphate <=> D-Fructose 1,6-bisphosphate. D-Fructose 1,6-bisphosphate <=> Glycerone phosphate + D-Glyceraldehyde 3-phosphate (R01068, EC 4.1.2.13). Catalysed by fructose-bisphosphate aldolase, class II: OPIT5_18935, OPIT5_23325, OPIT5_28575.
6. D-Fructose 1,6-bisphosphate <=> D-Fructose 6-phosphate. Reaction R00762. No gene is listed for this step.
7. D-Fructose 6-phosphate + D-Glyceraldehyde 3-phosphate <=> D-Erythrose 4-phosphate + D-Xylulose 5-phosphate. Reaction R01067 (OPIT5_17960), as in step 8 of module M00004.
8. D-Erythrose 4-phosphate + Glycerone phosphate <=> Sedoheptulose 1,7-bisphosphate. Sedoheptulose 1,7-bisphosphate <=> Glycerone phosphate + D-Erythrose 4-phosphate (R01829, EC 4.1.2.13). Catalysed by fructose-bisphosphate aldolase, class II: OPIT5_18935, OPIT5_23325, OPIT5_28575.
9. From the product of step 7: D-Erythrose 4-phosphate + D-Fructose 6-phosphate <=> Sedoheptulose 7-phosphate + D-Glyceraldehyde 3-phosphate. Reaction R08575 (OPIT5_18315, OPIT5_19220), as in step 7 of module M00004.
10. From the product of step 8: Sedoheptulose 1,7-bisphosphate <=> Sedoheptulose 7-phosphate. Reaction R01845. No gene is listed for this step.
11. Sedoheptulose 7-phosphate + D-Glyceraldehyde 3-phosphate <=> D-Ribose 5-phosphate + D-Xylulose 5-phosphate. Reaction R01641 (OPIT5_17960), as in step 6 of module M00004.
12. D-Ribose 5-phosphate <=> D-Ribulose 5-phosphate. Reaction R01056 (OPIT5_00535, OPIT5_10040), as in step 5 of module M00004.
13. From the product of step 11: D-Xylulose 5-phosphate <=> D-Ribulose 5-phosphate. Reaction R01529 (OPIT5_28180), as in step 4 of module M00004.
14. D-Ribulose 5-phosphate <=> D-Ribulose 1,5-bisphosphate. Reaction R01523. No gene is listed for this step.

Semi-phosphorylative Entner-Doudoroff pathway, gluconate => glycerate-3P (module M00308, partly present):
1. D-Gluconic acid <=> 2-Dehydro-3-deoxy-D-gluconate. Reaction R01538. No gene is listed for this step.
2. 2-Dehydro-3-deoxy-D-gluconate <=> 2-Dehydro-3-deoxy-6-phospho-D-gluconate. ATP + 2-Dehydro-3-deoxy-D-gluconate <=> ADP + 2-Dehydro-3-deoxy-6-phospho-D-gluconate (R01541, EC 2.7.1.45). Catalysed by 2-dehydro-3-deoxygluconokinase: OPIT5_15800, OPIT5_26940.
3. 2-Dehydro-3-deoxy-6-phospho-D-gluconate <=> D-Glyceraldehyde 3-phosphate + Pyruvate (R05605, EC 4.1.2.14). Catalysed by 2-dehydro-3-deoxyphosphogluconate aldolase / (4S)-4-hydroxy-2-oxoglutarate aldolase: OPIT5_05150, OPIT5_15795.
4. D-Glyceraldehyde 3-phosphate <=> 3-Phospho-D-glyceroyl phosphate. Reaction R01061 (OPIT5_07360), as in step 3 of module M00165.
5. 3-Phospho-D-glyceroyl phosphate <=> 3-Phospho-D-glycerate. Reaction R01512 (OPIT5_07370), as in step 2 of module M00165.

Further reactions:
Acetyl-CoA <=> Malonyl-CoA. ATP + Acetyl-CoA + HCO3- <=> ADP + Orthophosphate + Malonyl-CoA (R00742, EC 6.4.1.2). Catalysed by acetyl-CoA carboxylase, biotin carboxylase subunit: OPIT5_10590, OPIT5_14440; acetyl-CoA carboxylase carboxyl transferase subunit alpha: OPIT5_26420; acetyl-CoA carboxylase carboxyl transferase subunit beta: OPIT5_19930; acetyl-CoA carboxylase biotin carboxyl carrier protein: OPIT5_10600.
Propenoyl-CoA <=> Propanoyl-CoA. Propanoyl-CoA + NADP+ <=> Propenoyl-CoA + NADPH + H+ (R00919, EC 1.3.1.-). Catalysed by acrylyl-CoA reductase (NADPH): OPIT5_06545.
Propanoyl-CoA <=> (S)-Methylmalonyl-CoA. ATP + Propanoyl-CoA + HCO3- <=> ADP + Orthophosphate + (S)-Methylmalonyl-CoA (R01859, EC 6.4.1.3). Catalysed by propionyl-CoA carboxylase beta subunit: OPIT5_14445.
(S)-Methylmalonyl-CoA <=> (R)-Methylmalonyl-CoA. (R)-Methylmalonyl-CoA <=> (S)-Methylmalonyl-CoA (R02765, EC 5.1.99.1). Catalysed by methylmalonyl-CoA/ethylmalonyl-CoA epimerase: OPIT5_02495.
(R)-Methylmalonyl-CoA <=> Succinyl-CoA (R00833, EC 5.4.99.2). Catalysed by methylmalonyl-CoA mutase: OPIT5_02500, OPIT5_02505.
Catechol <=> 2-Hydroxymuconate semialdehyde. Catechol + Oxygen <=> 2-Hydroxymuconate semialdehyde (R00816, EC 1.13.11.2). Catalysed by catechol 2,3-dioxygenase: OPIT5_22745.
4-Methylcatechol <=> 2-Hydroxy-5-methyl-cis,cis-muconic semialdehyde. 4-Methylcatechol + Oxygen <=> 2-Hydroxy-5-methyl-cis,cis-muconic semialdehyde (R05295, EC 1.13.11.2). Catalysed by catechol 2,3-dioxygenase: OPIT5_22745.
(2S)-Ethylmalonyl-CoA <=> (2R)-Ethylmalonyl-CoA (R09979, EC 5.1.99.1). Catalysed by methylmalonyl-CoA/ethylmalonyl-CoA epimerase: OPIT5_02495.
Oxaloacetate + Acetyl-CoA <=> Citrate. Citrate + CoA <=> Acetyl-CoA + H2O + Oxaloacetate (R00351, EC 2.3.3.1). Catalysed by citrate synthase: gltA (OPIT5_19700).
Isocitrate <=> Oxalosuccinate. Isocitrate + NADP+ <=> Oxalosuccinate + NADPH + H+ (R01899, EC 1.1.1.42). Catalysed by isocitrate dehydrogenase: OPIT5_28950.
Oxalosuccinate <=> 2-Oxoglutarate. Oxalosuccinate <=> 2-Oxoglutarate + CO2 (R00268, EC 1.1.1.42). Catalysed by isocitrate dehydrogenase: OPIT5_28950.
2-Oxoglutarate <=> L-Glutamate. L-Glutamate + NADP+ + H2O <=> 2-Oxoglutarate + Ammonia + NADPH + H+ (R00248, EC 1.4.1.13, 1.4.1.3, 1.4.1.4). Catalysed by glutamate dehydrogenase (NAD(P)+): OPIT5_21385; glutamate dehydrogenase (NADP+): OPIT5_25725; glutamate synthase (NADPH) large chain: OPIT5_11295; glutamate synthase (NADPH) small chain: OPIT5_11305.
5-Oxopentanoate <=> Glutarate. 5-Oxopentanoate + NAD+ + H2O <=> Glutarate + NADH + H+ (R02401, EC 1.2.1.20). Catalysed by succinate-semialdehyde dehydrogenase / glutarate-semialdehyde dehydrogenase: OPIT5_26500.
Glycine <=> L-Serine. 5,10-Methylenetetrahydrofolate + Glycine + H2O <=> Tetrahydrofolate + L-Serine (R00945, EC 2.1.2.1). Catalysed by glycine hydroxymethyltransferase: glyA (OPIT5_05445).
D-Glycerate <=> 2-Phospho-D-glycerate. D-Glycerate + ATP <=> 2-Phospho-D-glycerate + ADP (R08572, EC 2.7.1.165). Catalysed by glycerate 2-kinase: OPIT5_17995.
2-Phospho-D-glycerate <=> Phosphoenolpyruvate. 2-Phospho-D-glycerate <=> Phosphoenolpyruvate + H2O (R00658, EC 4.2.1.11). Catalysed by enolase 1/2/3: OPIT5_16330.
Acetate <=> Acetyl-CoA. ATP + Acetate + CoA <=> AMP + Diphosphate + Acetyl-CoA (R00235, EC 6.2.1.1). Catalysed by acetyl-CoA synthetase: OPIT5_24325.
10-Formyltetrahydrofolate <=> 5,10-Methenyltetrahydrofolate. 5,10-Methenyltetrahydrofolate + H2O <=> 10-Formyltetrahydrofolate + H+ (R01655, EC 3.5.4.9). Catalysed by methylenetetrahydrofolate dehydrogenase (NADP+) / methenyltetrahydrofolate cyclohydrolase: OPIT5_21585.
5,10-Methenyltetrahydrofolate <=> 5,10-Methylenetetrahydrofolate. 5,10-Methylenetetrahydrofolate + NADP+ <=> 5,10-Methenyltetrahydrofolate + NADPH (R01220, EC 1.5.1.5). Catalysed by methylenetetrahydrofolate dehydrogenase (NADP+) / methenyltetrahydrofolate cyclohydrolase: OPIT5_21585.
5,10-Methylenetetrahydrofolate <=> 5-Methyltetrahydrofolate. 5-Methyltetrahydrofolate + NAD+ <=> 5,10-Methylenetetrahydrofolate + NADH + H+ (R07168, EC 1.5.1.54). Catalysed by methylenetetrahydrofolate reductase (NADH): OPIT5_19790.
(2R)-3-Sulfolactate <=> 3-Sulfopyruvate. (2R)-3-Sulfolactate + NAD+ <=> 3-Sulfopyruvate + NADH + H+ (R07136, EC 1.1.1.37). Catalysed by malate dehydrogenase: OPIT5_04620.
D-Galactonate <=> 2-Dehydro-3-deoxy-D-galactonate. D-Galactonate <=> 2-Dehydro-3-deoxy-D-galactonate + H2O (R03033, EC 4.2.1.6). Catalysed by galactonate dehydratase: OPIT5_22810.
L-Aspartate <=> 4-Phospho-L-aspartate. ATP + L-Aspartate <=> ADP + 4-Phospho-L-aspartate (R00480, EC 2.7.2.4). Catalysed by aspartate kinase: OPIT5_19755.
4-Phospho-L-aspartate <=> L-Aspartate 4-semialdehyde. L-Aspartate 4-semialdehyde + Orthophosphate + NADP+ <=> 4-Phospho-L-aspartate + NADPH + H+ (R02291, EC 1.2.1.11). Catalysed by aspartate-semialdehyde dehydrogenase: OPIT5_02090.
L-Ribulose 5-phosphate <=> D-Xylulose 5-phosphate (R05850, EC 5.1.3.4). Catalysed by L-ribulose-5-phosphate 4-epimerase: araD (OPIT5_28315).
D-Galacturonate <=> D-Tagaturonate (R01983, EC 5.3.1.12). Catalysed by glucuronate isomerase: OPIT5_15425.
D-Fructose 6-phosphate <=> D-Fructose 1,6-bisphosphate. ATP + D-Fructose 6-phosphate <=> ADP + D-Fructose 1,6-bisphosphate (R00756, EC 2.7.1.11). Catalysed by ATP-dependent phosphofructokinase / diphosphate-dependent phosphofructokinase: OPIT5_06520.
Nitrite <=> Ammonia. Ammonia + 2 H2O + 6 Oxidized ferredoxin <=> Nitrite + 6 Reduced ferredoxin + 6 H+ (R00790, EC 1.7.7.1). Catalysed by ferredoxin-nitrite reductase: OPIT5_22765.
Nitrite <=> Ammonia. Ammonia + 2 H2O + 6 Ferricytochrome c <=> Nitrite + 6 Ferrocytochrome c + 6 H+ (R05712, EC 1.7.2.2). Catalysed by nitrite reductase (cytochrome c-552): nrfA (OPIT5_23115); cytochrome c nitrite reductase small subunit: OPIT5_23120.
(Z)-But-2-ene-1,2,3-tricarboxylate <=> (2S,3R)-3-Hydroxybutane-1,2,3-tricarboxylate. (2S,3R)-3-Hydroxybutane-1,2,3-tricarboxylate <=> (Z)-But-2-ene-1,2,3-tricarboxylate + H2O (R04425, EC 4.2.1.99). Catalysed by aconitate hydratase A / 2-methylisocitrate dehydratase: acnA.
Nitrous oxide <=> Nitrogen. Nitrogen + 2 Ferricytochrome c + H2O <=> Nitrous oxide + 2 Ferrocytochrome c + 2 H+ (R02804, EC 1.7.2.4). Catalysed by nitrous-oxide reductase: OPIT5_23145.
Acetylene <=> Ethylene. Acetylene + Reduced ferredoxin + 2 H+ + ATP + H2O <=> Ethylene + Oxidized ferredoxin + ADP + Orthophosphate (R05496, EC 1.18.6.1). Catalysed by nitrogenase delta subunit: OPIT5_01840; nitrogenase molybdenum-iron protein alpha chain: OPIT5_01510, OPIT5_01835; nitrogenase iron protein NifH: nifH (OPIT5_01505), nifH (OPIT5_01830); nitrogenase molybdenum-iron protein beta chain: OPIT5_01515, OPIT5_01845.
Glycolate <=> Glyoxylate. Glycolate + Oxygen <=> Glyoxylate + Hydrogen peroxide (R00475, EC 1.1.3.15). Catalysed by glycolate dehydrogenase FAD-linked subunit: OPIT5_11990, OPIT5_25980; glycolate dehydrogenase iron-sulfur subunit: OPIT5_25985.
Glycolate <=> Glyoxylate. Glycolate + Acceptor <=> Glyoxylate + Reduced acceptor (R00476, EC 1.1.99.14). Catalysed by glycolate dehydrogenase FAD-linked subunit: OPIT5_11990, OPIT5_25980; glycolate dehydrogenase iron-sulfur subunit: OPIT5_25985.
